One subsystem of AGORA2 Streptococcus pneumoniae NP127, a genome-scale metabolic model of Streptococcus pneumoniae NP127, version 2.01: 8 reactions and 11 genes.

1. anthranilate synthase, EC 4.1.3.27
   chorismate + L-glutamine -> anthranilate + L-glutamate + proton + Pyruvate  (cytosol)
   Genes: 760886.3.1812_2.peg or 760886.3.1813_1.peg
   MetaNetX MNXR32743

2. anthranilate phosphoribosyltransferase, EC 2.4.2.18
   anthranilate + 5-Phospho-alpha-D-ribose 1-diphosphate -> Diphosphate + N-(5-Phospho-D-ribosyl)anthranilate  (cytosol)
   Genes: 760886.3.1811_5.peg
   MetaNetX MNXR68365

3. phosphoribosylanthranilate isomerase, EC 5.3.1.24
   N-(5-Phospho-D-ribosyl)anthranilate <-> 1-(2-Carboxyphenylamino)-1-deoxy-D-ribulose 5-phosphate  (cytosol)
   Genes: 760886.3.1809_6.peg
   MetaNetX MNXR4422

4. indole-3-glycerol-phosphate synthase, EC 4.1.1.48
   1-(2-Carboxyphenylamino)-1-deoxy-D-ribulose 5-phosphate + proton -> C-(3-Indolyl)-glycerol 3-phosphate + Carbon dioxide + Water  (cytosol)
   Genes: 760886.3.1810_9.peg
   MetaNetX MNXR3091

5. tryptophan synthase (indoleglycerol phosphate), EC 4.2.1.20
   C-(3-Indolyl)-glycerol 3-phosphate + L-serine -> Glyceraldehyde 3-phosphate + Water + L-tryptophan  (cytosol)
   Genes: 760886.3.1807_10.peg or 760886.3.1808_11.peg
   MetaNetX MNXR7565

6. (1S,2R)-1-C-(indol-3-yl)glycerol 3-phosphate, EC 4.2.1.20
   C-(3-Indolyl)-glycerol 3-phosphate <-> Glyceraldehyde 3-phosphate + Indole  (cytosol)
   Genes: SPAR145_RS12010 and SPAR145_RS12005
   MetaNetX MNXR9546

7. tryptophan synthase (indole), EC 4.2.1.122, 4.2.1.20
   Indole + L-serine -> Water + L-tryptophan  (cytosol)
   Genes: SPAR145_RS12010 and SPAR145_RS12005

8. anthranilate synthase 2, EC 4.1.3.27
   chorismate + Ammonium -> anthranilate + Water + proton + Pyruvate  (cytosol)
   Genes: SPAR145_RS12035 and SPAR145_RS12030
   MetaNetX MNXR81688

Genes: 760886.3.1811_5.peg, 760886.3.1812_2.peg, 760886.3.1813_1.peg, SPAR145_RS12035, SPAR145_RS12030, 760886.3.1810_9.peg, 760886.3.1809_6.peg, 760886.3.1807_10.peg, 760886.3.1808_11.peg, SPAR145_RS12010, SPAR145_RS12005

Subsystem: Tryptophan metabolism